One subsystem of NausubeliERTm6 (maureencarey/paradigm), a genome-scale metabolic model of an organism or community that the file does not name: 11 reactions and 11 genes.
The model file names no subsystems; reactions are grouped by the subsystem or pathway that their identifiers have in BiGG, VMH, KEGG or MetaCyc, so a group may be only a fragment of its pathway.

1. Acetate-CoA ligase (ADP-forming), EC 6.2.1.13
   ATP + CoA + Propionate (n-C3:0) -> ADP + Phosphate + Propanoyl-CoA  (cytosol)
   Genes: NESG_00399-t26_1-p1

2. L-fucose isomerase, EC 5.3.1.3
   D Arabinose -> D-Ribulose  (cytosol)
   Genes: NESG_01667-t26_1-p1

3. Glycerol-3-phosphate dehydrogenase (NADP), EC 1.1.1.94
   Glycerol 3-phosphate + NADP+ -> Dihydroxyacetone phosphate + H+ + NADPH  (cytosol)
   Genes: NESG_01740-t26_1-p1

4. Phosphofructokinase, EC 2.7.1.56, 2.7.1.11, 2.7.1.144
   ATP + D-Tagatose 6-phosphate -> ADP + H+ + D-Tagatose 1,6-biphosphate  (cytosol)
   Genes: (NESG_02028-t26_1-p1 and NESG_02028-t26_1-p1) or NESG_02028-t26_1-p1

5. 2,5-diketo-D-gluconate reductase
   2,5-diketo-D-gluconate + H+ + NADPH -> 2-Dehydro-L-gulonate + NADP+  (cytosol)
   Genes: NESG_00071-t26_1-p1

6. Phosphoglucomutase, EC 5.4.2.8, 5.4.2.2, 5.4.2.5
   D-Glucose 1-phosphate -> D-Glucose 6-phosphate  (cytosol)
   Genes: NESG_00592-t26_1-p1

7. Alpha,alpha-trehalose-phosphate synthase (UDP-forming), EC 2.4.1.15
   D-Glucose 6-phosphate + UDPglucose -> H+ + Alpha,alpha'-Trehalose 6-phosphate + UDP  (cytosol)
   Genes: (NESG_00172-t26_1-p1 and NESG_01702-t26_1-p1) or NESG_01702-t26_1-p1

8. Trehalose-phosphatase, EC 3.1.3.12
   H2O + Alpha,alpha'-Trehalose 6-phosphate -> Phosphate + Trehalose  (cytosol)
   Genes: (NESG_00172-t26_1-p1 and NESG_01702-t26_1-p1) or NESG_00172-t26_1-p1

9. Alpha,alpha-trehalase, EC 3.2.1.28
   H2O + Trehalose -> 2 D-Glucose  (cytosol)
   Genes: NESG_01017-t26_1-p1

10. Phosphomannomutase, EC 5.4.2.8
   D-Mannose 1-phosphate -> D-Mannose 6-phosphate  (cytosol)
   Genes: NESG_00429-t26_1-p1 or NESG_01638-t26_1-p1

11. Mannose-6-phosphate isomerase, EC 5.3.1.8
   D-Mannose 6-phosphate -> D-Fructose 6-phosphate  (cytosol)
   Genes: NESG_01638-t26_1-p1

Genes: NESG_00399-t26_1-p1, NESG_01017-t26_1-p1, NESG_01667-t26_1-p1, NESG_01740-t26_1-p1, NESG_01638-t26_1-p1, NESG_02028-t26_1-p1, NESG_00172-t26_1-p1, NESG_01702-t26_1-p1, NESG_00071-t26_1-p1, NESG_00592-t26_1-p1, NESG_00429-t26_1-p1

Subsystem: Alternate Carbon Metabolism